Pathway: Metabolic pathways - Aeromonas hydrophila YL17 (part 8 of 9)
KEGG pathway ahd01100
Organism: Aeromonas hydrophila YL17 (Prokaryotes > Bacteria > other Gammaproteobacteria > Aeromonas)
Genes are placed on KEGG's reference pathway by orthology. The organism may not use every step.

## Further reactions
Undecaprenyl-diphospho-N-acetylmuramoyl-L-alanyl-D-glutamyl-meso-2,6-diaminopimeloyl-D-alanyl-D-alanine <=> Undecaprenyl-diphospho-N-acetylmuramoyl-(N-acetylglucosamine)-L-alanyl-D-glutamyl-meso-2,6-diaminopimeloyl-D-alanyl-D-alanine. Undecaprenyl-diphospho-N-acetylmuramoyl-L-alanyl-D-glutamyl-meso-2,6-diaminopimeloyl-D-alanyl-D-alanine + UDP-N-acetyl-alpha-D-glucosamine <=> Undecaprenyl-diphospho-N-acetylmuramoyl-(N-acetylglucosamine)-L-alanyl-D-glutamyl-meso-2,6-diaminopimeloyl-D-alanyl-D-alanine + UDP (R05032, EC 2.4.1.227). Catalysed by UDP-N-acetylglucosamine--N-acetylmuramyl-(pentapeptide) pyrophosphoryl-undecaprenol N-acetylglucosamine transferase: murG (AI20_21670).
UDP-glucose <=> D-Glucose 1-phosphate. UDP-glucose + H2O <=> UMP + D-Glucose 1-phosphate (R00287, EC 3.6.1.9). Catalysed by nucleoside triphosphate diphosphatase: mazG.
Sucrose <=> D-Glucose + D-Fructose. Sucrose + H2O <=> D-Fructose + D-Glucose (R00801, EC 3.2.1.20, 3.2.1.26). Catalysed by alpha-glucosidase: AI20_20280; beta-fructofuranosidase: AI20_04530.
alpha,alpha'-Trehalose 6-phosphate <=> D-Glucose. H2O + alpha,alpha'-Trehalose 6-phosphate <=> D-Glucose + D-Glucose 6-phosphate (R00837, EC 3.2.1.122, 3.2.1.93). Catalysed by trehalose-6-phosphate hydrolase: AI20_00085; maltose-6'-phosphate glucosidase: AI20_18950.
D-Glucuronolactone <=> D-Glucarate. D-Glucuronolactone + NAD+ + 2 H2O <=> D-Glucarate + NADH + H+ (R02957, EC 1.2.1.3). Catalysed by aldehyde dehydrogenase (NAD+): AI20_12750.
O-Succinyl-L-homoserine <=> 2-Oxobutanoate. O-Succinyl-L-homoserine + H2O <=> 2-Oxobutanoate + Succinate + Ammonia (R00999, EC 2.5.1.48). Catalysed by cystathionine gamma-synthase: AI20_16420.
O-Succinyl-L-homoserine <=> L-Homocysteine. O-Succinyl-L-homoserine + Hydrogen sulfide <=> L-Homocysteine + Succinate (R01288, EC 2.5.1.48). Catalysed by cystathionine gamma-synthase: AI20_16420.
Indole-3-acetaldehyde <=> Indole-3-acetate. Indole-3-acetaldehyde + NAD+ + H2O <=> Indole-3-acetate + NADH + H+ (R02678, EC 1.2.1.3). Catalysed by aldehyde dehydrogenase (NAD+): AI20_12750.
(Indol-3-yl)acetamide <=> Indole-3-acetate. (Indol-3-yl)acetamide + H2O <=> Indole-3-acetate + Ammonia (R03096, EC 3.5.1.4). Catalysed by amidase: AI20_15570.
3-Hydroxyanthranilate <=> Cinnavalininate. 2 3-Hydroxyanthranilate + 4 Oxygen <=> Cinnavalininate + 2 Superoxide + 2 Hydrogen peroxide + 2 H+ (R02670, EC 1.11.1.21). Catalysed by catalase-peroxidase: AI20_08095.
Nicotinate D-ribonucleotide <=> Nicotinate. Nicotinate D-ribonucleotide + Diphosphate + ADP + Orthophosphate <=> Nicotinate + 5-Phospho-alpha-D-ribose 1-diphosphate + ATP + H2O + H+ (R01724, EC 6.3.4.21). Catalysed by nicotinate phosphoribosyltransferase: AI20_19985.
Nicotinate <=> Nicotinamide. Nicotinamide + H2O <=> Nicotinate + Ammonia (R01268, EC 3.5.1.19). Catalysed by nicotinamidase/pyrazinamidase: AI20_19990.
Nicotinate D-ribonucleotide <=> Deamino-NAD+. Deamino-NAD+ + H2O <=> AMP + Nicotinate D-ribonucleotide (R03004, EC 3.6.1.22, 3.6.1.9). Catalysed by NAD+ diphosphatase: nudC (AI20_15365); nucleoside triphosphate diphosphatase: mazG.
Nicotinate D-ribonucleotide <=> Nicotinate D-ribonucleoside. Nicotinate D-ribonucleotide + H2O <=> Nicotinate D-ribonucleoside + Orthophosphate (R03346, EC 3.1.3.5). Catalysed by 5'-nucleotidase: AI20_03600, AI20_09595; 5'-nucleotidase: AI20_06180; 5'/3'-nucleotidase: AI20_15115; 5'-nucleotidase / UDP-sugar diphosphatase: AI20_14225.
Nicotinate D-ribonucleoside <=> Nicotinate. Nicotinate D-ribonucleoside + Orthophosphate <=> Nicotinate + alpha-D-Ribose 1-phosphate + H+ (R02295, EC 2.4.2.1). Catalysed by purine-nucleoside phosphorylase: deoD.
NAD+ <=> NADP+. ATP + NAD+ <=> ADP + NADP+ (R00104, EC 2.7.1.23). Catalysed by NAD+ kinase: ppnK (AI20_04495).
NAD+ <=> Nicotinamide. NAD+ + Histone N6-acetyl-L-lysine + H2O <=> Nicotinamide + Histone-L-lysine + O-Acetyl-ADP-ribose + H+ (R10633, EC 2.3.1.286). Catalysed by NAD-dependent protein deacetylase/lipoamidase: AI20_08605.
NAD+ <=> Nicotinamide. NAD+ + Protein N6-acetyl-L-lysine + H2O <=> Nicotinamide + Protein lysine + O-Acetyl-ADP-ribose + H+ (R10634, EC 2.3.1.286). Catalysed by NAD-dependent protein deacetylase/lipoamidase: AI20_08605.
NAD+ <=> NADP+. NADPH + NAD+ + H+ <=> NADP+ + NADH + H+ (R13176, EC 7.1.1.1). Catalysed by proton-translocating NAD(P)+ transhydrogenase subunit alpha: pntA (AI20_20640); proton-translocating NAD(P)+ transhydrogenase subunit beta: pntB (AI20_20645).
dGDP <=> dGTP. dGTP + Pyruvate <=> dGDP + Phosphoenolpyruvate (R01858, EC 2.7.1.40). Catalysed by pyruvate kinase: AI20_04130, AI20_12425.
dGDP <=> dGMP. ATP + dGMP <=> ADP + dGDP (R02090, EC 2.7.4.8). Catalysed by guanylate kinase: AI20_19560.
dCDP <=> dCMP. ATP + dCMP <=> ADP + dCDP (R01665, EC 2.7.4.25). Catalysed by CMP/dCMP kinase: AI20_10005.
Links Enzyme N6-(lipoyl)lysine + 4-Methyl-2-oxopentanoate and [Dihydrolipoyllysine-residue (2-methylpropanoyl)transferase] S-(3-methylbutanoyl)dihydrolipoyllysine. 4-Methyl-2-oxopentanoate + Enzyme N6-(lipoyl)lysine <=> [Dihydrolipoyllysine-residue (2-methylpropanoyl)transferase] S-(3-methylbutanoyl)dihydrolipoyllysine + CO2 (R01702, EC 1.2.4.4). Catalysed by 2-oxoisovalerate dehydrogenase E1 component subunit alpha: AI20_05005; 2-oxoisovalerate dehydrogenase E1 component subunit beta: AI20_05010.
L-Alanine <=> Pyruvate. L-Alanine + NAD+ + H2O <=> Pyruvate + Ammonia + NADH + H+ (R00396, EC 1.4.1.1). Catalysed by alanine dehydrogenase: AI20_18235.
L-Alanine <=> D-Alanine (R00401, EC 5.1.1.1). Catalysed by alanine racemase: alr (AI20_06770), alr (AI20_14200).
Formate <=> CO2. Formate + NAD+ <=> H+ + CO2 + NADH (R00519, EC 1.17.1.9). Catalysed by formate dehydrogenase major subunit: AI20_04065; formate dehydrogenase iron-sulfur subunit: AI20_04070; formate dehydrogenase subunit gamma: AI20_04075.
L-Citrulline <=> L-Arginine. L-Arginine + H2O <=> L-Citrulline + Ammonia (R00552, EC 3.5.3.6). Catalysed by arginine deiminase: AI20_20565.
4-Guanidinobutanamide <=> 4-Guanidinobutanoate. 4-Guanidinobutanamide + H2O <=> 4-Guanidinobutanoate + Ammonia (R03180, EC 3.5.1.4). Catalysed by amidase: AI20_15570.
L-Arginine <=> D-Arginine (R00567, EC 5.1.1.10). Catalysed by amino-acid racemase: AI20_01410; amino-acid racemase: AI20_06420.
4-Guanidinobutanal <=> 4-Guanidinobutanoate. 4-Guanidinobutanal + NAD+ + H2O <=> 4-Guanidinobutanoate + NADH + H+ (R03177, EC 1.2.1.54). Catalysed by 4-guanidinobutyraldehyde dehydrogenase / NAD-dependent aldehyde dehydrogenase: AI20_18260.
Indole <=> L-Tryptophan. L-Tryptophan + H2O <=> Indole + Pyruvate + Ammonia (R00673, EC 4.1.99.1). Catalysed by tryptophanase: tnaA (AI20_09355).
Indole <=> L-Tryptophan. L-Serine + Indole <=> L-Tryptophan + H2O (R00674, EC 4.2.1.20). Catalysed by tryptophan synthase alpha chain: AI20_04810; tryptophan synthase beta chain: AI20_04815.
Pyridoxal phosphate <=> Pyridoxamine phosphate. Pyridoxamine phosphate + H2O + Oxygen <=> Pyridoxal phosphate + Ammonia + Hydrogen peroxide (R00277, EC 1.4.3.5). Catalysed by pyridoxamine 5'-phosphate oxidase: AI20_12095.
Pyridoxamine phosphate <=> Pyridoxamine. ATP + Pyridoxamine <=> ADP + Pyridoxamine phosphate (R02493, EC 2.7.1.35). Catalysed by pyridoxine kinase: AI20_09075, AI20_13245.
D-Gluconic acid <=> 6-Phospho-D-gluconate. ATP + D-Gluconic acid <=> ADP + 6-Phospho-D-gluconate (R01737, EC 2.7.1.12). Catalysed by gluconokinase: idnK (AI20_18025).
O-Phospho-L-serine <=> L-Cysteine. O-Phospho-L-serine + Hydrogen sulfide <=> L-Cysteine + Orthophosphate (R07274, EC 2.5.1.47). Catalysed by cysteine synthase: AI20_04205.
Thiamine <=> Thiamin monophosphate. ATP + Thiamine <=> ADP + Thiamin monophosphate (R02134, EC 2.7.1.89). Catalysed by thiamine kinase: AI20_06480.
Thymine <=> Thymidine. Thymidine + Orthophosphate <=> Thymine + 2-Deoxy-D-ribose 1-phosphate (R01570, EC 2.4.2.2, 2.4.2.4). Catalysed by thymidine phosphorylase: AI20_00920; purine/pyrimidine-nucleoside phosphorylase: AI20_07730.
Thymidine <=> dTMP. ATP + Thymidine <=> ADP + dTMP (R01567, EC 2.7.1.21). Catalysed by thymidine kinase: AI20_09935.
dTTP <=> dTMP. dTTP + H2O <=> dTMP + Diphosphate (R11323, EC 3.6.1.9, 3.6.1.-). Catalysed by nucleoside triphosphate diphosphatase: mazG; nucleoside triphosphate pyrophosphatase: AI20_17415.
dTMP <=> Thymine. dTMP + H2O <=> Thymine + 2-Deoxy-D-ribose 1-phosphate (R12956, EC 3.2.2.10). Catalysed by pyrimidine/purine-5'-nucleotide nucleosidase: AI20_13445.
Thymidine <=> dTMP. dTMP + H2O <=> Thymidine + Orthophosphate (R01569, EC 3.1.3.5, 3.1.3.89, 3.1.3.-). Catalysed by 5'-nucleotidase: AI20_03600, AI20_09595; 5'-nucleotidase: AI20_06180; 5'/3'-nucleotidase: AI20_15115; 5'-deoxynucleotidase: AI20_07270; pyrimidine 5'-nucleotidase: AI20_08915; 5'-nucleotidase / UDP-sugar diphosphatase: AI20_14225.
7,8-Diaminononanoate <=> 8-Amino-7-(carboxyamino)nonanoate. 7,8-Diaminononanoate + CO2 <=> 8-Amino-7-(carboxyamino)nonanoate (R12933, EC 6.3.3.3). Catalysed by dethiobiotin synthetase: bioD.
3-Hydroxypimeloyl-CoA <=> 3-Oxopimeloyl-CoA. 3-Hydroxypimeloyl-CoA + NAD+ <=> 3-Oxopimeloyl-CoA + NADH + H+ (R05305, EC 1.1.1.35). Catalysed by 3-hydroxyacyl-CoA dehydrogenase / enoyl-CoA hydratase / 3-hydroxybutyryl-CoA epimerase: fadJ; 3-hydroxyacyl-CoA dehydrogenase / enoyl-CoA hydratase / 3-hydroxybutyryl-CoA epimerase / enoyl-CoA isomerase: fadB.
3-Oxopimeloyl-CoA <=> Glutaryl-CoA. 3-Oxopimeloyl-CoA + CoA <=> Glutaryl-CoA + Acetyl-CoA (R05586, EC 2.3.1.16). Catalysed by acetyl-CoA acyltransferase: AI20_07805, fadA.
Biotin <=> Biotinyl-5'-AMP. ATP + Biotin <=> Diphosphate + Biotinyl-5'-AMP (R01074, EC 6.3.4.15). Catalysed by BirA family transcriptional regulator, biotin operon repressor / biotin---[acetyl-CoA-carboxylase] ligase: AI20_20840.
Biotinyl-5'-AMP <=> Holo-[carboxylase]. Biotinyl-5'-AMP + Apo-[carboxylase] <=> AMP + Holo-[carboxylase] (R05145, EC 6.3.4.15). Catalysed by BirA family transcriptional regulator, biotin operon repressor / biotin---[acetyl-CoA-carboxylase] ligase: AI20_20840.
HCO3- <=> CO2. HCO3- + H+ <=> CO2 + H2O (R10092, EC 4.2.1.1). Catalysed by carbonic anhydrase: AI20_17570; carbonic anhydrase: AI20_02300.
Starch <=> Dextrin. Starch <=> Dextrin + Maltose (R02112, EC 3.2.1.1). Catalysed by alpha-amylase: AI20_12680, AI20_13155.
Maltodextrin <=> Maltose. Maltodextrin + H2O <=> Maltose (R11262, EC 3.2.1.1). Catalysed by alpha-amylase: AI20_12680, AI20_13155.
Maltose <=> D-Glucose. Maltose + H2O <=> 2 D-Glucose (R00028, EC 3.2.1.20). Catalysed by alpha-glucosidase: AI20_20280.
Maltose <=> D-Glucose. Amylose + n D-Glucose <=> n Maltose (R05196, EC 2.4.1.25). Catalysed by 4-alpha-glucanotransferase: AI20_01280.
Tetrahydrobiopterin <=> 4a-Hydroxytetrahydrobiopterin. L-Phenylalanine + Tetrahydrobiopterin + Oxygen <=> L-Tyrosine + 4a-Hydroxytetrahydrobiopterin (R07211, EC 1.14.16.1). Catalysed by phenylalanine-4-hydroxylase: phhA.
4a-Hydroxytetrahydrobiopterin <=> Dihydrobiopterin. 4a-Hydroxytetrahydrobiopterin <=> Dihydrobiopterin + H2O (R04734, EC 4.2.1.96). Catalysed by 4a-hydroxytetrahydrobiopterin dehydratase: AI20_09710.
Tetrahydrobiopterin <=> 7,8-Dihydrobiopterin. Tetrahydrobiopterin + NADP+ <=> 7,8-Dihydrobiopterin + NADPH + H+ (R11765, EC 1.5.1.3). Catalysed by dihydrofolate reductase: AI20_02445.
O-Acetyl-L-serine <=> S-Sulfo-L-cysteine. O-Acetyl-L-serine + Thiosulfate <=> S-Sulfo-L-cysteine + Acetate (R03132, EC 2.5.1.144). Catalysed by S-sulfo-L-cysteine synthase (O-acetyl-L-serine-dependent): AI20_11655.
Reduced FMN <=> FMN. Reduced FMN + NADP+ <=> FMN + NADPH + H+ (R05706, EC 1.5.1.38). Catalysed by FMN reductase (NADPH): AI20_10040.
Reduced FMN <=> Prenylated FMNH2. Dimethylallyl phosphate + Reduced FMN <=> Prenylated FMNH2 + Orthophosphate (R11225, EC 2.5.1.129). Catalysed by flavin prenyltransferase: AI20_01615.
S-(Hydroxymethyl)glutathione <=> S-Formylglutathione. S-(Hydroxymethyl)glutathione + NAD+ <=> S-Formylglutathione + NADH + H+ (R06983, EC 1.1.1.284). Catalysed by S-(hydroxymethyl)glutathione dehydrogenase / alcohol dehydrogenase: AI20_18430.
S-Formylglutathione <=> Formate. S-Formylglutathione + H2O <=> Formate + Glutathione (R00527, EC 3.1.2.12). Catalysed by S-formylglutathione hydrolase: AI20_18435.
Trimethylamine <=> Trimethylamine N-oxide. Trimethylamine + 2 Ferricytochrome c + H2O <=> Trimethylamine N-oxide + 2 Ferrocytochrome c + 2 H+ (R02560, EC 1.7.2.3). Catalysed by trimethylamine-N-oxide reductase (cytochrome c): AI20_02655; trimethylamine-N-oxide reductase (cytochrome c): AI20_20795.
(GalNAc)2 (GlcA)1 (S)2 <=> DWA-2. G12336 + H2O <=> DWA-2 + N-Acetylgalactosamine 4-sulfate (R07825, EC 3.2.1.35). Catalysed by hyaluronoglucosaminidase: AI20_11820.
Molybdoenzyme molybdenum cofactor <=> Guanylyl molybdenum cofactor. Molybdoenzyme molybdenum cofactor + GTP <=> Guanylyl molybdenum cofactor + Diphosphate (R11581, EC 2.7.7.77). Catalysed by molybdenum cofactor guanylyltransferase: AI20_04000.
Molybdoenzyme molybdenum cofactor <=> Cytidylyl molybdenum cofactor. Molybdoenzyme molybdenum cofactor + CTP <=> Cytidylyl molybdenum cofactor + Diphosphate (R11582, EC 2.7.7.76). Catalysed by molybdenum cofactor cytidylyltransferase: AI20_07880.
Propanoate <=> Propanoyl-CoA. ATP + Propanoate + CoA <=> AMP + Diphosphate + Propanoyl-CoA (R00925, EC 6.2.1.1). Catalysed by acetyl-CoA synthetase: AI20_02620.
Propanoate <=> Propanoyl phosphate. ATP + Propanoate <=> ADP + Propanoyl phosphate (R01353, EC 2.7.2.1). Catalysed by acetate kinase: AI20_01430, AI20_14795.
D-Galactosamine 6-phosphate <=> D-Tagatose 6-phosphate. D-Galactosamine 6-phosphate + H2O <=> D-Tagatose 6-phosphate + Ammonia (R08365, EC 3.5.99.-). Catalysed by D-galactosamine 6-phosphate deaminase/isomerase: AI20_15190.
D-Tagatose 6-phosphate <=> D-Tagatose 1,6-bisphosphate. D-Tagatose 6-phosphate + ATP <=> D-Tagatose 1,6-bisphosphate + ADP (R03236, EC 2.7.1.11). Catalysed by 6-phosphofructokinase 1: AI20_08905.
D-Tagatose 1,6-bisphosphate <=> D-Glyceraldehyde 3-phosphate. D-Tagatose 1,6-bisphosphate <=> Glycerone phosphate + D-Glyceraldehyde 3-phosphate (R01069, EC 4.1.2.40). Catalysed by tagatose 1,6-diphosphate aldolase GatY/KbaY: kbaY (AI20_15220); D-tagatose-1,6-bisphosphate aldolase subunit GatZ/KbaZ: AI20_15185.
D-Tagatose 6-phosphate <=> D-Tagatose 1,6-bisphosphate. CTP + D-Tagatose 6-phosphate <=> CDP + D-Tagatose 1,6-bisphosphate (R03237, EC 2.7.1.11). Catalysed by 6-phosphofructokinase 1: AI20_08905.
D-Tagatose 6-phosphate <=> D-Tagatose 1,6-bisphosphate. UTP + D-Tagatose 6-phosphate <=> UDP + D-Tagatose 1,6-bisphosphate (R03238, EC 2.7.1.11). Catalysed by 6-phosphofructokinase 1: AI20_08905.
D-Tagatose 6-phosphate <=> D-Tagatose 1,6-bisphosphate. ITP + D-Tagatose 6-phosphate <=> IDP + D-Tagatose 1,6-bisphosphate (R03239, EC 2.7.1.11). Catalysed by 6-phosphofructokinase 1: AI20_08905.
myo-Inositol 4-phosphate <=> myo-Inositol. myo-Inositol 4-phosphate + H2O <=> myo-Inositol + Orthophosphate (R01186, EC 3.1.3.25). Catalysed by myo-inositol-1(or 4)-monophosphatase: AI20_10485.
Glycerone <=> Glycerone phosphate. Phosphoenolpyruvate + Glycerone <=> Pyruvate + Glycerone phosphate (R01012, EC 2.7.1.121). Catalysed by phosphoenolpyruvate---glycerone phosphotransferase subunit DhaK: AI20_20995; phosphoenolpyruvate---glycerone phosphotransferase subunit DhaL: AI20_21000; phosphoenolpyruvate---glycerone phosphotransferase subunit DhaM: AI20_21005.
Glycerone <=> Glycerol. Glycerol + NAD+ <=> Glycerone + NADH + H+ (R01034, EC 1.1.1.6). Catalysed by glycerol dehydrogenase: AI20_09065, gldA (AI20_21010).
Agmatine <=> N-Carbamoylputrescine. Agmatine + H2O <=> N-Carbamoylputrescine + Ammonia (R01416, EC 3.5.3.12). Catalysed by agmatine deiminase: AI20_15575, AI20_21025.
4-Aminobutyraldehyde <=> 4-Aminobutanoate. 4-Aminobutyraldehyde + NADP+ + H2O <=> 4-Aminobutanoate + NADPH + H+ (R01986, EC 1.2.1.3). Catalysed by aldehyde dehydrogenase (NAD+): AI20_12750.
4-Aminobutyraldehyde <=> 4-Aminobutanoate. 4-Aminobutyraldehyde + NAD+ + H2O <=> 4-Aminobutanoate + NADH + H+ (R02549, EC 1.2.1.19, 1.2.1.3, 1.2.1.-). Catalysed by aldehyde dehydrogenase (NAD+): AI20_12750; aminobutyraldehyde dehydrogenase: AI20_00115; 4-guanidinobutyraldehyde dehydrogenase / NAD-dependent aldehyde dehydrogenase: AI20_18260.
Putrescine <=> N-Acetylputrescine. Acetyl-CoA + Putrescine <=> CoA + N-Acetylputrescine (R01154, EC 2.3.1.57). Catalysed by diamine N-acetyltransferase: AI20_05860.
Putrescine <=> 4-Aminobutyraldehyde. Putrescine + Pyruvate <=> 4-Aminobutyraldehyde + L-Alanine (R08714, EC 2.6.1.113). Catalysed by putrescine---pyruvate transaminase: AI20_20330.
Spermidine <=> 1,3-Diaminopropane + 4-Aminobutyraldehyde. Spermidine + Oxygen + H2O <=> 1,3-Diaminopropane + 4-Aminobutyraldehyde + Hydrogen peroxide (R01914, EC 1.5.99.6). Catalysed by spermidine dehydrogenase: AI20_04690.
Spermidine <=> 1,3-Diaminopropane + 4-Aminobutyraldehyde. Spermidine + Acceptor + H2O <=> 1,3-Diaminopropane + 4-Aminobutyraldehyde + Reduced acceptor (R01915, EC 1.5.99.6). Catalysed by spermidine dehydrogenase: AI20_04690.
3,4-Dihydroxymandelaldehyde <=> 3,4-Dihydroxyphenylethyleneglycol. 3,4-Dihydroxyphenylethyleneglycol + NAD+ <=> 3,4-Dihydroxymandelaldehyde + NADH + H+ (R04880, EC 1.1.1.1). Catalysed by S-(hydroxymethyl)glutathione dehydrogenase / alcohol dehydrogenase: AI20_18430; acetaldehyde dehydrogenase / alcohol dehydrogenase: AI20_06375; alcohol dehydrogenase: AI20_11875.
Creatinine <=> N-Methylhydantoin. Creatinine + H2O <=> N-Methylhydantoin + Ammonia (R02922, EC 3.5.4.21). Catalysed by cytosine/creatinine deaminase: AI20_19130.
L-Glutamate 5-semialdehyde <=> L-Glutamate. L-Glutamate 5-semialdehyde + NAD+ + H2O <=> L-Glutamate + NADH + H+ (R00245, EC 1.2.1.88). Catalysed by RHH-type transcriptional regulator, proline utilization regulon repressor / proline dehydrogenase / delta 1-pyrroline-5-carboxylate dehydrogenase: AI20_15370.
3'-Phosphoadenylyl sulfate <=> Adenylyl sulfate. 3'-Phosphoadenylyl sulfate + H2O <=> Adenylyl sulfate + Orthophosphate (R00508, EC 3.1.3.7). Catalysed by 3'(2'), 5'-bisphosphate nucleotidase: AI20_01875, AI20_16445.
UDP-L-arabinose <=> UDP-L-arabinofuranose (R09009, EC 5.4.99.9). Catalysed by UDP-galactopyranose mutase: AI20_20205.
Lactose <=> alpha-D-Glucose + D-Galactose. Lactose + H2O <=> alpha-D-Glucose + D-Galactose (R01678, EC 3.2.1.23). Catalysed by beta-galactosidase: lacZ (AI20_20525); evolved beta-galactosidase subunit alpha: ebgA (AI20_18475); evolved beta-galactosidase subunit beta: ebgC (AI20_18470).
Raffinose <=> Sucrose. Raffinose + H2O <=> D-Galactose + Sucrose (R01103, EC 3.2.1.22). Catalysed by alpha-galactosidase: AI20_09650.
Raffinose <=> Melibiose. Raffinose + H2O <=> Melibiose + D-Fructose (R02410, EC 3.2.1.26). Catalysed by beta-fructofuranosidase: AI20_04530.
Melibiose <=> D-Glucose. Melibiose + H2O <=> D-Galactose + D-Glucose (R01101, EC 3.2.1.22). Catalysed by alpha-galactosidase: AI20_09650.
Stachyose <=> D-Gal alpha 1->6D-Gal alpha 1->6D-Glucose. Stachyose + H2O <=> D-Gal alpha 1->6D-Gal alpha 1->6D-Glucose + D-Fructose (R03635, EC 3.2.1.26). Catalysed by beta-fructofuranosidase: AI20_04530.
D-Gal alpha 1->6D-Gal alpha 1->6D-Glucose <=> D-Galactose. D-Gal alpha 1->6D-Gal alpha 1->6D-Glucose + H2O <=> D-Galactose + Melibiose (R05549, EC 3.2.1.22). Catalysed by alpha-galactosidase: AI20_09650.
Raffinose <=> Stachyose. Stachyose + H2O <=> Raffinose + D-Galactose (R03634, EC 3.2.1.22). Catalysed by alpha-galactosidase: AI20_09650.
sn-Glycerol 3-phosphate <=> Glycerone phosphate. sn-Glycerol 3-phosphate + NAD+ <=> Glycerone phosphate + NADH + H+ (R00842, EC 1.1.1.94). Catalysed by glycerol-3-phosphate dehydrogenase (NAD(P)+): AI20_17980.
sn-Glycerol 3-phosphate <=> Glycerone phosphate. sn-Glycerol 3-phosphate + NADP+ <=> Glycerone phosphate + NADPH + H+ (R00844, EC 1.1.1.94). Catalysed by glycerol-3-phosphate dehydrogenase (NAD(P)+): AI20_17980.
sn-Glycerol 3-phosphate <=> Glycerol. ATP + Glycerol <=> ADP + sn-Glycerol 3-phosphate (R00847, EC 2.7.1.30). Catalysed by glycerol kinase: glpK (AI20_10855).
sn-Glycerol 3-phosphate <=> Glycerone phosphate. sn-Glycerol 3-phosphate + FAD <=> Glycerone phosphate + FADH2 (R00848, EC 1.1.5.3). Catalysed by glycerol-3-phosphate dehydrogenase: AI20_09290, glpD (AI20_10830); glycerol-3-phosphate dehydrogenase subunit B: AI20_09295; glycerol-3-phosphate dehydrogenase subunit C: glpC (AI20_09300).
sn-Glycerol 3-phosphate <=> 1-Acyl-sn-glycerol 3-phosphate. Acyl phosphate + sn-Glycerol 3-phosphate <=> 1-Acyl-sn-glycerol 3-phosphate + Orthophosphate (R12241, EC 2.3.1.275). Catalysed by acyl phosphate:glycerol-3-phosphate acyltransferase: AI20_21860.
1,2-Diacyl-sn-glycerol <=> Phosphatidate. ATP + 1,2-Diacyl-sn-glycerol <=> ADP + Phosphatidate (R02240, EC 2.7.1.107). Catalysed by diacylglycerol kinase (ATP): AI20_05780.
N-Acetyl-D-glucosamine 6-phosphate <=> D-Glucosamine 6-phosphate. N-Acetyl-D-glucosamine 6-phosphate + H2O <=> D-Glucosamine 6-phosphate + Acetate (R02059, EC 3.5.1.25). Catalysed by N-acetylglucosamine-6-phosphate deacetylase: nagA (AI20_11545).
1-Aminocyclopropane-1-carboxylate <=> 2-Oxobutanoate. 1-Aminocyclopropane-1-carboxylate + H2O <=> 2-Oxobutanoate + Ammonia (R00997, EC 3.5.99.7). Catalysed by 1-aminocyclopropane-1-carboxylate deaminase: AI20_17525.
Lactosylceramide <=> Globotriaosylceramide. H2O + Globotriaosylceramide <=> D-Galactose + Lactosylceramide (R05961, EC 3.2.1.22). Catalysed by alpha-galactosidase: AI20_09650.
Globotriaosylceramide <=> Globoside. H2O + Globoside <=> N-Acetyl-D-galactosamine + Globotriaosylceramide (R05963, EC 3.2.1.52). Catalysed by hexosaminidase: AI20_03875, AI20_11530.
GM3 <=> GM2. GM2 + H2O <=> GM3 + N-Acetyl-D-galactosamine (R06004, EC 3.2.1.52). Catalysed by hexosaminidase: AI20_03875, AI20_11530.
CDP-diacylglycerol <=> Phosphatidylglycerophosphate. CDP-diacylglycerol + sn-Glycerol 3-phosphate <=> CMP + Phosphatidylglycerophosphate (R01801, EC 2.7.8.5). Catalysed by CDP-diacylglycerol---glycerol-3-phosphate 3-phosphatidyltransferase: AI20_05505.
Phosphatidylglycerophosphate <=> Phosphatidylglycerol. Phosphatidylglycerophosphate + H2O <=> Phosphatidylglycerol + Orthophosphate (R02029, EC 3.1.3.27). Catalysed by phosphatidylglycerophosphatase A: AI20_02740; phosphatidylglycerophosphatase B: AI20_06035.
Cardiolipin <=> Phosphatidylglycerol. 2 Phosphatidylglycerol <=> Cardiolipin + Glycerol (R07390, EC 2.7.8.-). Catalysed by cardiolipin synthase A/B: cls (AI20_12655), AI20_13910.
Cardiolipin <=> Phosphatidylglycerol. Phosphatidylglycerol + Phosphatidylethanolamine <=> Cardiolipin + Ethanolamine (R11062, EC 2.7.8.-). Catalysed by cardiolipin synthase C: AI20_17620.
D-Glucose 6-phosphate <=> D-Glucose. ATP + D-Glucose <=> ADP + D-Glucose 6-phosphate (R00299, EC 2.7.1.2). Catalysed by glucokinase: glk.
D-Glucose 6-phosphate <=> D-Fructose 6-phosphate (R00771, EC 5.3.1.9). Catalysed by glucose-6-phosphate isomerase: pgi.
Lactosylceramide <=> Glucosylceramide. Lactosylceramide + H2O <=> Glucosylceramide + D-Galactose (R03355, EC 3.2.1.23). Catalysed by beta-galactosidase: lacZ.
Lactosylceramide sulfate <=> Gangliotriaosylceramide-II3 sulfate. Gangliotriaosylceramide-II3 sulfate + H2O <=> Lactosylceramide sulfate + N-Acetyl-D-galactosamine (R12963, EC 3.2.1.52). Catalysed by hexosaminidase: AI20_03875, AI20_11530.
Glutathione <=> Cys-Gly. Glutathione + H2O <=> Cys-Gly + L-Glutamate (R00494, EC 3.4.19.13). Catalysed by gamma-glutamyltranspeptidase / glutathione hydrolase: AI20_04150.
Cys-Gly <=> Glycine + L-Cysteine. Cys-Gly + H2O <=> L-Cysteine + Glycine (R00899, EC 3.4.11.1, 3.4.11.2, 3.4.11.23, 3.4.13.-). Catalysed by leucyl aminopeptidase: AI20_00850, AI20_08920; aminopeptidase N: pepN (AI20_08470); dipeptidase D: AI20_02235; PepB aminopeptidase: AI20_10280, AI20_10285.
Glutathione <=> (5-L-Glutamyl)-L-amino acid. Glutathione + L-Amino acid <=> Cys-Gly + (5-L-Glutamyl)-L-amino acid (R01262, EC 2.3.2.2). Catalysed by gamma-glutamyltranspeptidase / glutathione hydrolase: AI20_04150.
Glutathione <=> R-S-Glutathione. RX + Glutathione <=> Halide + R-S-Glutathione (R03522, EC 2.5.1.18). Catalysed by glutathione S-transferase: AI20_08165, AI20_08190, AI20_08560, AI20_12090, AI20_13160, AI20_16860.
R-S-Glutathione <=> R-S-Cysteinylglycine. R-S-Glutathione + H2O <=> R-S-Cysteinylglycine + L-Glutamate (R03916, EC 2.3.2.2). Catalysed by gamma-glutamyltranspeptidase / glutathione hydrolase: AI20_04150.
R-S-Cysteinylglycine <=> S-Substituted L-cysteine. R-S-Cysteinylglycine + H2O <=> S-Substituted L-cysteine + Glycine (R04951, EC 3.4.11.1, 3.4.11.2, 3.4.11.23, 3.4.13.-). Catalysed by leucyl aminopeptidase: AI20_00850, AI20_08920; aminopeptidase N: pepN; dipeptidase D: AI20_02235; PepB aminopeptidase: AI20_10280, AI20_10285.
Glutathione disulfide <=> Glutathione. 2 Glutathione + NADP+ <=> Glutathione disulfide + NADPH + H+ (R00115, EC 1.8.1.7). Catalysed by glutathione reductase (NADPH): AI20_19455.
Glutathione disulfide <=> Glutathione. Hydrogen peroxide + 2 Glutathione <=> Glutathione disulfide + 2 H2O (R00274, EC 1.11.1.9). Catalysed by glutathione peroxidase: AI20_09025, AI20_16115.
Glutathione disulfide <=> Glutathione. 2 Glutathione + ROOH <=> Glutathione disulfide + H2O + ROH (R12578, EC 1.11.1.27). Catalysed by glutaredoxin/glutathione-dependent peroxiredoxin: AI20_12880.
Tetrathionate <=> Thiosulfate. Tetrathionate + 2 e- <=> 2 Thiosulfate (R10150). Catalysed by tetrathionate reductase subunit A: AI20_02930; tetrathionate reductase subunit B: AI20_02920; tetrathionate reductase subunit C: AI20_02925.
Nitroalkane <=> Nitrite. Ethylnitronate + Oxygen + Reduced FMN <=> Acetaldehyde + Nitrite + FMN + H2O (R00025, EC 1.13.12.16). Catalysed by nitronate monooxygenase: AI20_15495.
4-Hydroxy-2-oxoglutarate <=> Glyoxylate. 4-Hydroxy-2-oxoglutarate <=> Pyruvate + Glyoxylate (R00470, EC 4.1.3.42). Catalysed by 2-dehydro-3-deoxyphosphogluconate aldolase / (4S)-4-hydroxy-2-oxoglutarate aldolase: AI20_18015.
L-Asparagine <=> L-Aspartate. ATP + L-Aspartate + Ammonia <=> AMP + Diphosphate + L-Asparagine (R00483, EC 6.3.1.1). Catalysed by aspartate--ammonia ligase: AI20_20695.
L-Asparagine <=> L-Aspartate. L-Asparagine + H2O <=> L-Aspartate + Ammonia (R00485, EC 3.5.1.1). Catalysed by L-asparaginase: ansB (AI20_00055), ansA (AI20_02515).
L-Asparagine <=> L-Aspartate. ATP + L-Aspartate + L-Glutamine + H2O <=> AMP + Diphosphate + L-Asparagine + L-Glutamate (R00578, EC 6.3.5.4). Catalysed by asparagine synthase (glutamine-hydrolysing): asnB (AI20_06165).
ITP <=> IMP. ITP + H2O <=> IMP + Diphosphate (R00720, EC 3.6.1.66). Catalysed by XTP/dITP diphosphohydrolase: AI20_15020; nucleoside triphosphate diphosphatase: mazG.
ITP <=> IDP. ATP + IDP <=> ADP + ITP (R00722, EC 2.7.4.6). Catalysed by nucleoside-diphosphate kinase: AI20_10275.
Ethanol <=> Acetaldehyde. Ethanol + NAD+ <=> Acetaldehyde + NADH + H+ (R00754, EC 1.1.1.1). Catalysed by S-(hydroxymethyl)glutathione dehydrogenase / alcohol dehydrogenase: AI20_18430; acetaldehyde dehydrogenase / alcohol dehydrogenase: AI20_06375; alcohol dehydrogenase: AI20_11875.
Maltose 6'-phosphate <=> D-Glucose 6-phosphate. H2O + Maltose 6'-phosphate <=> D-Glucose + D-Glucose 6-phosphate (R00838, EC 3.2.1.122). Catalysed by maltose-6'-phosphate glucosidase: AI20_18950.
D-Ribose <=> D-Ribose 5-phosphate. ATP + D-Ribose <=> ADP + D-Ribose 5-phosphate (R01051, EC 2.7.1.15). Catalysed by ribokinase: AI20_08585.
ADP-ribose <=> D-Ribose 5-phosphate. ADP-ribose + H2O <=> AMP + D-Ribose 5-phosphate (R01054, EC 3.6.1.13, 3.6.1.-). Catalysed by ADP-ribose diphosphatase: nudF (AI20_00380); ADP compounds hydrolase: AI20_16450.
Histamine <=> L-Histidine. L-Histidine <=> Histamine + CO2 (R01167, EC 4.1.1.22). Catalysed by histidine decarboxylase: AI20_19915.
